Cardiolipin Biosynthesis CL(12:0/a-17:0/i-18:0/23:0) (SMP0192527)

Organism: Homo sapiens
Category: Metabolite Pathway / Metabolic

Description
Cardiolipin (CL) is an important component of the inner mitochondrial membrane where it constitutes about 20% of the total lipid composition. It is essential for the optimal function of numerous enzymes that are involved in mitochondrial energy metabolism (Wikipedia). Cardiolipin biosynthesis occurs mainly in the mitochondria, but there also exists an alternative synthesis route for CDP-diacylglycerol that takes place in the endoplasmic reticulum. This second route may supplement this pathway. All membrane-localized enzymes are coloured dark green in the image. First, dihydroxyacetone phosphate (or glycerone phosphate) from glycolysis is used by the cytosolic enzyme glycerol-3-phosphate dehydrogenase [NAD(+)] to synthesize sn-glycerol 3-phosphate. Second, the mitochondrial outer membrane enzyme glycerol-3-phosphate acyltransferase esterifies an acyl-group to the sn-1 position of sn-glycerol 3-phosphate to form 1-acyl-sn-glycerol 3-phosphate (lysophosphatidic acid or LPA). Third, the enzyme 1-acyl-sn-glycerol-3-phosphate acyltransferase converts LPA into phosphatidic acid (PA or 1,2-diacyl-sn-glycerol 3-phosphate) by esterifying an acyl-group to the sn-2 position of the glycerol backbone. PA is then transferred to the inner mitochondrial membrane to continue cardiolipin synthesis. Fourth, magnesium-dependent phosphatidate cytidylyltransferase catalyzes the conversion of PA into CDP-diacylglycerol. Fifth, CDP-diacylglycerol--glycerol-3-phosphate 3-phosphatidyltransferase synthesizes phosphatidylglycerophosphate (PGP). Sixth, phosphatidylglycerophosphatase and protein-tyrosine phosphatase dephosphorylates PGP to form phosphatidylglycerol (PG). Last, cardiolipin synthase catalyzes the synthesis of cardiolipin by transferring a phosphatidyl group from a second CDP-diacylglycerol to PG. It requires a divalent metal cation cofactor.

References
PMID 16678169, PMID 21173190, PMID 22409430, PMID 16460752, PMID 24549054, PMID 7772607, PMID 14702039, PMID 17974005